AGORA2 Streptococcus pneumoniae GA47281: Pyrimidine catabolism
Organism: Streptococcus pneumoniae GA47281
6 reactions and 6 genes.

reaction | equation | compartment | EC | gene rule | PMID
CYTD: Cytidine Deaminase | Cytidine + Water + proton => Ammonium + Uridine | cytosol | 3.5.4.5 | SPAR90_RS07310 | -
PYNP2r: Pyrimidine-Nucleoside Phosphorylase (Uracil) | hydrogenphosphate + Uridine <=> alpha-D-Ribose 1-phosphate + uracil | cytosol | 2.4.2.2, 2.4.2.3 | SPAR90_RS03775 | -
DCMPDA: DCMP Deaminase | dCMP + Water + proton <=> dUMP + Ammonium | cytosol | 3.5.4.12 | SPAR90_RS06840 | -
DCYTD: Deoxycytidine Deaminase | Deoxycytidine + Water + proton => Deoxyuridine + Ammonium | cytosol | 3.5.4.5 | SPAR90_RS07310 | -
DHORDnad: NAD dependent dihydoorotic acid dehydrogenase | (S)-dihydroorotate + Nicotinamide adenine dinucleotide => proton + Nicotinamide adenine dinucleotide - reduced + Orotate | cytosol | - | 760831.3.970_10.peg or 760831.3.971_11.peg | -
DUTPDP: DUTP Diphosphatase | dUTP + Water => dUMP + proton + Diphosphate | cytosol | 3.6.1.-, 3.6.1.23, 3.6.1.9 | SPAR90_RS03550 | -